AGORA2 Escherichia coli TW11681: Vitamin B6 metabolism
Organism: Escherichia coli TW11681
14 reactions and 13 genes.

1. Erythrose 4-phosphate dehydrogenase, EC 1.2.1.72
   D-Erythrose 4-phosphate + H2O + NAD+ <=> 4-Phospho-D-erythronate + 2 H+ + NADH  (cytosol)
   Genes: 913088.3.4302.peg

2. Erythronate 4-phosphate (4per) dehydrogenase, EC 1.1.1.290
   4-Phospho-D-erythronate + NAD+ <=> H+ + NADH + 2-Oxo-3-hydroxy-4-phosphobutanoate  (cytosol)
   Genes: 913088.3.4688_3.peg

3. O-Phospho-4-hydroxy-L-threonine:2-oxoglutarate aminotransferase, EC 2.6.1.52
   L-glutamate + 2-Oxo-3-hydroxy-4-phosphobutanoate <=> 2-Oxoglutarate + O-Phospho-4-hydroxy-L-threonine  (cytosol)
   Genes: 913088.3.1533.peg

4. 4-Hydroxy-L-threonine synthase, EC 4.2.3.1
   H2O + O-Phospho-4-hydroxy-L-threonine => 4-Hydroxy-L-threonine + phosphate  (cytosol)
   Genes: ESG_RS0112175

5. NAD-dependent threonine 4-phosphate dehydrogenase, EC 1.1.1.262
   NAD+ + O-Phospho-4-hydroxy-L-threonine <=> 2-Amino-3-oxo-4-phosphonooxybutyrate + H+ + NADH  (cytosol)
   Genes: 913088.3.2459_6.peg

6. 4-hydroxythreonine-4-phosphate dehydrogenase, EC 1.1.1.262
   2-Amino-3-oxo-4-phosphonooxybutyrate + H+ => 3-Amino-2-oxopropyl phosphate + CO2  (cytosol)

7. pyridoxine 5-phosphate synthase, EC 2.6.99.2
   3-Amino-2-oxopropyl phosphate + 1-deoxy-D-xylulose 5-phosphate => 2 H2O + H+ + Pyridoxine 5-phosphate + phosphate  (cytosol)
   Genes: 913088.3.1655.peg

8. Pyridoxine 5-Phosphate Oxidase, EC 1.4.3.5
   O2 + Pyridoxine 5-phosphate => Hydrogen peroxide + Pyridoxal 5-phosphate  (cytosol)
   Genes: 913088.3.2229.peg

9. Pyridoxal 5-Phosphate Phosphatase, EC 3.1.3.74
   H2O + Pyridoxal 5-phosphate => phosphate + Pyridoxal  (cytosol)
   Genes: 913088.3.1121_16.peg

10. Pyridoxal Kinase, EC 2.7.1.35
   ATP + Pyridoxal => ADP + H+ + Pyridoxal 5-phosphate  (cytosol)
   Genes: 913088.3.2227_11.peg or 913088.3.2842_11.peg

11. pyridoxine 5-phosphate oxidase (anaerboic, EC 1.4.3.5
   NAD+ + Pyridoxine 5-phosphate => H+ + NADH + Pyridoxal 5-phosphate  (cytosol)

12. Pyridoxamine Kinase, EC 2.7.1.35
   ATP + Pyridoxamine => ADP + H+ + Pyridoxamine 5-phosphate  (cytosol)
   Genes: ESG_RS0111270 or ESG_RS0114280

13. Pyridoxamine 5-Phosphate Oxidase, EC 1.4.3.5
   H2O + O2 + Pyridoxamine 5-phosphate => Hydrogen peroxide + Ammonium + Pyridoxal 5-phosphate  (cytosol)
   Genes: ESG_RS0111280

14. Pyridoxine Kinase, EC 2.7.1.35
   ATP + Pyridoxine => ADP + H+ + Pyridoxine 5-phosphate  (cytosol)
   Genes: ESG_RS0114280 or ESG_RS0111270

Genes: ESG_RS0112175, 913088.3.4302.peg, 913088.3.1533.peg, 913088.3.2229.peg, 913088.3.1655.peg, 913088.3.4688_3.peg, 913088.3.2459_6.peg, ESG_RS0111280, ESG_RS0111270, ESG_RS0114280, 913088.3.2227_11.peg, 913088.3.2842_11.peg, 913088.3.1121_16.peg